Biosynthesis of cofactors - Marinobacterium iners (part 1 of 2)
KEGG pathway mgeo01240
Organism: Marinobacterium iners (Prokaryotes > Bacteria > other Gammaproteobacteria > Marinobacterium)
Derived from the reference map by orthology, which does not show that the pathway is active here.
Class: Pathway map

Heme biosynthesis, plants and bacteria, glutamate => heme (module M00121, complete in this genome):
Step 1: L-Glutamate => L-Glutamyl-tRNA(Glu). tRNA(Glu) + L-Glutamate + ATP <=> L-Glutamyl-tRNA(Glu) + Diphosphate + AMP (R05578, EC 6.1.1.17). Catalysed by glutamyl-tRNA synthetase: CFI10_11100.
Step 2: L-Glutamyl-tRNA(Glu) => (S)-4-Amino-5-oxopentanoate. L-Glutamyl-tRNA(Glu) + NADPH + H+ <=> (S)-4-Amino-5-oxopentanoate + tRNA(Glu) + NADP+ (R04109, EC 1.2.1.70). Catalysed by glutamyl-tRNA reductase: CFI10_15440.
Step 3: (S)-4-Amino-5-oxopentanoate => 5-Aminolevulinate. 5-Aminolevulinate <=> (S)-4-Amino-5-oxopentanoate (R02272, EC 5.4.3.8). Catalysed by glutamate-1-semialdehyde 2,1-aminomutase: hemL (CFI10_16675).
Step 4: 5-Aminolevulinate => Porphobilinogen. 2 5-Aminolevulinate <=> Porphobilinogen + 2 H2O (R00036, EC 4.2.1.24). Catalysed by porphobilinogen synthase: CFI10_18535.
Step 5: Porphobilinogen => Hydroxymethylbilane. 4 Porphobilinogen + H2O <=> Hydroxymethylbilane + 4 Ammonia (R00084, EC 2.5.1.61). Catalysed by hydroxymethylbilane synthase: CFI10_00960.
Step 6: Hydroxymethylbilane => Uroporphyrinogen III. Hydroxymethylbilane <=> Uroporphyrinogen III + H2O (R03165, EC 4.2.1.75). Catalysed by uroporphyrinogen-III synthase: CFI10_00955.
Step 7: Uroporphyrinogen III => Coproporphyrinogen III. Uroporphyrinogen III <=> Coproporphyrinogen III + 4 CO2 (R03197, EC 4.1.1.37). Catalysed by uroporphyrinogen decarboxylase: CFI10_02620.
Step 8: Coproporphyrinogen III => Protoporphyrinogen IX. Coproporphyrinogen III + Oxygen <=> Protoporphyrinogen IX + 2 CO2 + 2 H2O (R03220, EC 1.3.3.3). Catalysed by coproporphyrinogen III oxidase: CFI10_00095. Alternatively: Coproporphyrinogen III + 2 S-Adenosyl-L-methionine <=> Protoporphyrinogen IX + 2 CO2 + 2 L-Methionine + 2 5'-Deoxyadenosine (R06895, EC 1.3.98.3). Catalysed by oxygen-independent coproporphyrinogen III oxidase: hemN (CFI10_10675).
Step 9: Protoporphyrinogen IX => Protoporphyrin. Protoporphyrinogen IX + 3 Acceptor <=> Protoporphyrin + 3 Reduced acceptor (R12605, EC 1.3.99.-). Catalysed by protoporphyrinogen IX oxidase: CFI10_17270.
Step 10: Protoporphyrin => Heme. Protoporphyrin + Fe2+ <=> Heme + 2 H+ (R00310, EC 4.98.1.1). Catalysed by protoporphyrin/coproporphyrin ferrochelatase: CFI10_08315.

Pimeloyl-ACP biosynthesis, BioC-BioH pathway, malonyl-ACP => pimeloyl-ACP (module M00572, complete in this genome):
Step 1: Malonyl-[acyl-carrier protein] => Malonyl-[acp] methyl ester. S-Adenosyl-L-methionine + Malonyl-[acyl-carrier protein] <=> S-Adenosyl-L-homocysteine + Malonyl-[acp] methyl ester (R09543, EC 2.1.1.197). Catalysed by malonyl-CoA O-methyltransferase: bioC (CFI10_05590).
Step 2: Malonyl-[acp] methyl ester => 3-Ketoglutaryl-[acp] methyl ester. Malonyl-[acp] methyl ester + Malonyl-[acyl-carrier protein] <=> 3-Ketoglutaryl-[acp] methyl ester + CO2 + Acyl-carrier protein (R10115, EC 2.3.1.179, 2.3.1.41). Catalysed by 3-oxoacyl-[acyl-carrier-protein] synthase I: CFI10_01390; 3-oxoacyl-[acyl-carrier-protein] synthase II: fabF (CFI10_09695).
Step 3: 3-Ketoglutaryl-[acp] methyl ester => 3-Hydroxyglutaryl-[acp] methyl ester. 3-Ketoglutaryl-[acp] methyl ester + NADPH + H+ <=> 3-Hydroxyglutaryl-[acp] methyl ester + NADP+ (R10116, EC 1.1.1.100). Catalysed by 3-oxoacyl-[acyl-carrier protein] reductase: fabG (CFI10_03470), CFI10_04640, fabG (CFI10_09705).
Step 4: 3-Hydroxyglutaryl-[acp] methyl ester => Enoylglutaryl-[acp] methyl ester. 3-Hydroxyglutaryl-[acp] methyl ester <=> Enoylglutaryl-[acp] methyl ester + H2O (R10117, EC 4.2.1.59). Catalysed by 3-hydroxyacyl-[acyl-carrier-protein] dehydratase: fabZ (CFI10_15950).
Step 5: Enoylglutaryl-[acp] methyl ester => Glutaryl-[acp] methyl ester. Enoylglutaryl-[acp] methyl ester + NADPH + H+ <=> Glutaryl-[acp] methyl ester + NADP+ (R10118, EC 1.3.1.10). Catalysed by enoyl-[acyl-carrier protein] reductase I: CFI10_16595.
Step 6: Glutaryl-[acp] methyl ester => 3-Ketopimeloyl-[acp] methyl ester. Glutaryl-[acp] methyl ester + Malonyl-[acyl-carrier protein] <=> 3-Ketopimeloyl-[acp] methyl ester + CO2 + Acyl-carrier protein (R10119, EC 2.3.1.179, 2.3.1.41). Catalysed by 3-oxoacyl-[acyl-carrier-protein] synthase I: CFI10_01390; 3-oxoacyl-[acyl-carrier-protein] synthase II: fabF.
Step 7: 3-Ketopimeloyl-[acp] methyl ester => 3-Hydroxypimeloyl-[acp] methyl ester. 3-Ketopimeloyl-[acp] methyl ester + NADPH + H+ <=> 3-Hydroxypimeloyl-[acp] methyl ester + NADP+ (R10120, EC 1.1.1.100). Catalysed by 3-oxoacyl-[acyl-carrier protein] reductase: fabG, CFI10_04640.
Step 8: 3-Hydroxypimeloyl-[acp] methyl ester => Enoylpimeloyl-[acp] methyl ester. 3-Hydroxypimeloyl-[acp] methyl ester <=> Enoylpimeloyl-[acp] methyl ester + H2O (R10121, EC 4.2.1.59). Catalysed by 3-hydroxyacyl-[acyl-carrier-protein] dehydratase: fabZ.
Step 9: Enoylpimeloyl-[acp] methyl ester => Pimeloyl-[acyl-carrier protein] methyl ester. Enoylpimeloyl-[acp] methyl ester + NADPH + H+ <=> Pimeloyl-[acyl-carrier protein] methyl ester + NADP+ (R10122, EC 1.3.1.10). Catalysed by enoyl-[acyl-carrier protein] reductase I: CFI10_16595.
Step 10: Pimeloyl-[acyl-carrier protein] methyl ester => Pimeloyl-[acyl-carrier protein]. Pimeloyl-[acyl-carrier protein] methyl ester + H2O <=> Pimeloyl-[acyl-carrier protein] + Methanol (R09725, EC 3.1.1.85). Catalysed by pimeloyl-[acyl-carrier protein] methyl ester esterase: bioH (CFI10_05585).

Riboflavin biosynthesis, plants and bacteria, GTP => riboflavin/FMN/FAD (module M00125, complete in this genome):
Step 1: GTP => 2,5-Diamino-6-(5-phospho-D-ribosylamino)pyrimidin-4(3H)-one. GTP + 4 H2O <=> Formate + 2,5-Diamino-6-(5-phospho-D-ribosylamino)pyrimidin-4(3H)-one + 2 Orthophosphate (R00425, EC 3.5.4.25). Catalysed by GTP cyclohydrolase II: ribA (CFI10_16310); 3,4-dihydroxy 2-butanone 4-phosphate synthase / GTP cyclohydrolase II: ribB (CFI10_16335).
Step 2: 2,5-Diamino-6-(5-phospho-D-ribosylamino)pyrimidin-4(3H)-one => 5-Amino-6-(5'-phosphoribosylamino)uracil. 2,5-Diamino-6-(5-phospho-D-ribosylamino)pyrimidin-4(3H)-one + H2O <=> 5-Amino-6-(5'-phosphoribosylamino)uracil + Ammonia (R03459, EC 3.5.4.26). Catalysed by diaminohydroxyphosphoribosylaminopyrimidine deaminase / 5-amino-6-(5-phosphoribosylamino)uracil reductase: ribD (CFI10_16345).
Step 3: 5-Amino-6-(5'-phosphoribosylamino)uracil => 5-Amino-6-(5'-phospho-D-ribitylamino)uracil. 5-Amino-6-(5'-phospho-D-ribitylamino)uracil + NADP+ <=> 5-Amino-6-(5'-phosphoribosylamino)uracil + NADPH + H+ (R03458, EC 1.1.1.193). Catalysed by diaminohydroxyphosphoribosylaminopyrimidine deaminase / 5-amino-6-(5-phosphoribosylamino)uracil reductase: ribD.
Step 4: 5-Amino-6-(5'-phospho-D-ribitylamino)uracil => 5-Amino-6-(1-D-ribitylamino)uracil. 5-Amino-6-(5'-phospho-D-ribitylamino)uracil + H2O <=> 5-Amino-6-(1-D-ribitylamino)uracil + Orthophosphate (R07280, EC 3.1.3.104). Catalysed by FMN hydrolase / 5-amino-6-(5-phospho-D-ribitylamino)uracil phosphatase: CFI10_18060.
Step 5: New starting compound: D-Ribulose 5-phosphate => L-3,4-Dihydroxybutan-2-one 4-phosphate. D-Ribulose 5-phosphate <=> L-3,4-Dihydroxybutan-2-one 4-phosphate + Formate (R07281, EC 4.1.99.12). Catalysed by 3,4-dihydroxy 2-butanone 4-phosphate synthase / GTP cyclohydrolase II: ribB.
Step 6: 5-Amino-6-(1-D-ribitylamino)uracil + L-3,4-Dihydroxybutan-2-one 4-phosphate => 6,7-Dimethyl-8-(D-ribityl)lumazine. 5-Amino-6-(1-D-ribitylamino)uracil + L-3,4-Dihydroxybutan-2-one 4-phosphate <=> 6,7-Dimethyl-8-(D-ribityl)lumazine + 2 H2O + Orthophosphate (R04457, EC 2.5.1.78). Catalysed by 6,7-dimethyl-8-ribityllumazine synthase: CFI10_16330.
Step 7: 6,7-Dimethyl-8-(D-ribityl)lumazine => Riboflavin. 2 6,7-Dimethyl-8-(D-ribityl)lumazine <=> Riboflavin + 5-Amino-6-(1-D-ribitylamino)uracil (R00066, EC 2.5.1.9). Catalysed by riboflavin synthase: CFI10_11945, CFI10_16340.
Step 8: Riboflavin => FMN. ATP + Riboflavin <=> ADP + FMN (R00549, EC 2.7.1.26). Catalysed by riboflavin kinase / FMN adenylyltransferase: ribF (CFI10_01435).
Step 9: FMN => FAD. ATP + FMN <=> Diphosphate + FAD (R00161, EC 2.7.7.2). Catalysed by riboflavin kinase / FMN adenylyltransferase: ribF.

Ubiquinone biosynthesis, prokaryotes, chorismate (+ polyprenyl-PP) => ubiquinol (module M00117, complete in this genome):
Step 1: Chorismate <=> 4-Hydroxybenzoate. 4-Hydroxybenzoate + Pyruvate <=> Chorismate (R01302, EC 4.1.3.40). Catalysed by chorismate lyase: CFI10_18320.
Step 2: 4-Hydroxybenzoate + all-trans-Polyprenyl diphosphate => 4-Hydroxy-3-polyprenylbenzoate. all-trans-Polyprenyl diphosphate + 4-Hydroxybenzoate <=> 4-Hydroxy-3-polyprenylbenzoate + Diphosphate (R05000, EC 2.5.1.39). Catalysed by 4-hydroxybenzoate polyprenyltransferase: CFI10_18325.
Step 3: 4-Hydroxy-3-polyprenylbenzoate => 2-Polyprenylphenol. 2-Polyprenylphenol + CO2 <=> 4-Hydroxy-3-polyprenylbenzoate (R04985, EC 4.1.1.98). Catalysed by 4-hydroxy-3-polyprenylbenzoate decarboxylase: CFI10_00935; flavin prenyltransferase: CFI10_05405.
Step 4: 2-Polyprenylphenol => 2-Polyprenyl-6-hydroxyphenol. 2-Polyprenylphenol + NADPH + H+ + Oxygen <=> 2-Polyprenyl-6-hydroxyphenol + NADP+ + H2O (R08768, EC 1.14.13.240). Catalysed by 2-polyprenylphenol 6-hydroxylase: CFI10_01045.
Step 5: 2-Polyprenyl-6-hydroxyphenol => 2-Polyprenyl-6-methoxyphenol. 2-Polyprenyl-6-hydroxyphenol + S-Adenosyl-L-methionine <=> 2-Polyprenyl-6-methoxyphenol + S-Adenosyl-L-homocysteine (R08769, EC 2.1.1.222). Catalysed by 2-polyprenyl-6-hydroxyphenyl methylase / 3-demethylubiquinone-9 3-methyltransferase: CFI10_05715.
Step 6: 2-Polyprenyl-6-methoxyphenol => 2-Methoxy-6-all-trans-polyprenyl-1,4-benzoquinol. 2-Polyprenyl-6-methoxyphenol + Oxygen <=> 2-Methoxy-6-all-trans-polyprenyl-1,4-benzoquinol + H2O (R12658, EC 1.14.13.-). Catalysed by 2-octaprenyl-6-methoxyphenol hydroxylase: CFI10_01040.
Step 7: 2-Methoxy-6-all-trans-polyprenyl-1,4-benzoquinol => 5-Methoxy-2-methyl-3-(all-trans-polyprenyl)benzene-1,4-diol. S-Adenosyl-L-methionine + 2-Methoxy-6-all-trans-polyprenyl-1,4-benzoquinol <=> S-Adenosyl-L-homocysteine + 5-Methoxy-2-methyl-3-(all-trans-polyprenyl)benzene-1,4-diol (R09737, EC 2.1.1.201). Catalysed by demethylmenaquinone methyltransferase / 2-methoxy-6-polyprenyl-1,4-benzoquinol methylase: CFI10_17255.
Step 8: 5-Methoxy-2-methyl-3-(all-trans-polyprenyl)benzene-1,4-diol => 3-Demethylubiquinol. 5-Methoxy-2-methyl-3-(all-trans-polyprenyl)benzene-1,4-diol + Reduced acceptor + Oxygen <=> 3-Demethylubiquinol + Acceptor + H2O (R12067, EC 1.14.99.60). Catalysed by 3-demethoxyubiquinol 3-hydroxylase: ubiF (CFI10_09160).
Step 9: 3-Demethylubiquinol => Ubiquinol. S-Adenosyl-L-methionine + 3-Demethylubiquinol <=> S-Adenosyl-L-homocysteine + Ubiquinol (R12657, EC 2.1.1.64). Catalysed by 2-polyprenyl-6-hydroxyphenyl methylase / 3-demethylubiquinone-9 3-methyltransferase: CFI10_05715.

Siroheme biosynthesis, glutamyl-tRNA => siroheme (module M00846, complete in this genome):
Step 1: L-Glutamyl-tRNA(Glu) => (S)-4-Amino-5-oxopentanoate. Reaction R04109 (CFI10_15440), as in step 2 of module M00121.
Step 2: (S)-4-Amino-5-oxopentanoate => 5-Aminolevulinate. Reaction R02272 (hemL), as in step 3 of module M00121.
Step 3: 5-Aminolevulinate => Porphobilinogen. Reaction R00036 (CFI10_18535), as in step 4 of module M00121.
Step 4: Porphobilinogen => Hydroxymethylbilane. Reaction R00084 (CFI10_00960), as in step 5 of module M00121.
Step 5: Hydroxymethylbilane => Uroporphyrinogen III. Reaction R03165 (CFI10_00955), as in step 6 of module M00121.
Step 6: Uroporphyrinogen III => Precorrin 2. 2 S-Adenosyl-L-methionine + Uroporphyrinogen III <=> 2 S-Adenosyl-L-homocysteine + Precorrin 2 (R03194, EC 2.1.1.107). Catalysed by uroporphyrin-III C-methyltransferase / precorrin-2 dehydrogenase / sirohydrochlorin ferrochelatase: cobA (CFI10_07565); uroporphyrin-III C-methyltransferase: cobA (CFI10_16105); uroporphyrin-III C-methyltransferase: CFI10_00950.
Step 7: Precorrin 2 => Sirohydrochlorin. Precorrin 2 + NAD+ <=> Sirohydrochlorin + NADH + H+ (R03947, EC 1.3.1.76). Catalysed by uroporphyrin-III C-methyltransferase / precorrin-2 dehydrogenase / sirohydrochlorin ferrochelatase: cobA.
Step 8: Sirohydrochlorin => Siroheme. Siroheme + 2 H+ <=> Fe2+ + Sirohydrochlorin (R02864, EC 4.99.1.4). Catalysed by uroporphyrin-III C-methyltransferase / precorrin-2 dehydrogenase / sirohydrochlorin ferrochelatase: cobA.

Pyridoxal phosphate biosynthesis, erythrose-4P => pyridoxal-P (module M00124, complete in this genome):
Step 1: D-Erythrose 4-phosphate <=> 4-Phospho-D-erythronate. D-Erythrose 4-phosphate + NAD+ + H2O <=> 4-Phospho-D-erythronate + NADH + H+ (R01825, EC 1.2.1.72). Catalysed by D-erythrose 4-phosphate dehydrogenase: gapA (CFI10_17950).
Step 2: 4-Phospho-D-erythronate <=> 2-Oxo-3-hydroxy-4-phosphobutanoate. 4-Phospho-D-erythronate + NAD+ <=> 2-Oxo-3-hydroxy-4-phosphobutanoate + NADH + H+ (R04210, EC 1.1.1.290). Catalysed by erythronate-4-phosphate dehydrogenase: CFI10_12070.
Step 3: 2-Oxo-3-hydroxy-4-phosphobutanoate <=> O-Phospho-4-hydroxy-L-threonine. O-Phospho-4-hydroxy-L-threonine + 2-Oxoglutarate <=> 2-Oxo-3-hydroxy-4-phosphobutanoate + L-Glutamate (R05085, EC 2.6.1.52). Catalysed by phosphoserine aminotransferase: CFI10_05730.
Step 4: O-Phospho-4-hydroxy-L-threonine => 2-Amino-3-oxo-4-phosphonooxybutyrate. O-Phospho-4-hydroxy-L-threonine + NAD+ <=> 2-Amino-3-oxo-4-phosphonooxybutyrate + NADH + H+ (R05681, EC 1.1.1.262). Catalysed by 4-hydroxythreonine-4-phosphate dehydrogenase: pdxA (CFI10_03220).
Step 5: 2-Amino-3-oxo-4-phosphonooxybutyrate => 3-Amino-2-oxopropyl phosphate. 2-Amino-3-oxo-4-phosphonooxybutyrate <=> 3-Amino-2-oxopropyl phosphate + CO2 (R07406, EC 1.1.1.262). Catalysed by 4-hydroxythreonine-4-phosphate dehydrogenase: pdxA.
Step 6: 3-Amino-2-oxopropyl phosphate => Pyridoxine phosphate. 3-Amino-2-oxopropyl phosphate + 1-Deoxy-D-xylulose 5-phosphate <=> Pyridoxine phosphate + Orthophosphate + 2 H2O (R05838, EC 2.6.99.2). Catalysed by pyridoxine 5-phosphate synthase: CFI10_05210.
Step 7: Pyridoxine phosphate => Pyridoxal phosphate. Pyridoxine phosphate + Oxygen <=> Hydrogen peroxide + Pyridoxal phosphate (R00278, EC 1.4.3.5). Catalysed by pyridoxamine 5'-phosphate oxidase: pdxH (CFI10_15095).

Pyrimidine ribonucleotide biosynthesis, UMP => UDP/UTP,CDP/CTP (module M00052, complete in this genome):
Step 1: UMP <=> UDP. ATP + UMP <=> ADP + UDP (R00158, EC 2.7.4.22). Catalysed by uridylate kinase: CFI10_15990.
Step 2: UDP <=> UTP. ATP + UDP <=> ADP + UTP (R00156, EC 2.7.4.6). Catalysed by nucleoside-diphosphate kinase: CFI10_14195.
Step 3: UTP => CTP. ATP + UTP + Ammonia <=> ADP + Orthophosphate + CTP (R00571, EC 6.3.4.2). Catalysed by CTP synthase: pyrG (CFI10_15915). Alternatively: ATP + UTP + L-Glutamine + H2O <=> ADP + Orthophosphate + CTP + L-Glutamate (R00573, EC 6.3.4.2). Catalysed by CTP synthase: pyrG.
Step 4: CTP <=> CDP. ATP + CDP <=> ADP + CTP (R00570, EC 2.7.4.6). Catalysed by nucleoside-diphosphate kinase: CFI10_14195.

NAD biosynthesis, aspartate => quinolinate => NAD (module M00115, complete in this genome):
Step 1: L-Aspartate => Iminoaspartate. L-Aspartate + Oxygen <=> Iminoaspartate + Hydrogen peroxide (R00481, EC 1.4.3.16). Catalysed by L-aspartate oxidase: CFI10_05155.
Step 2: Iminoaspartate => Quinolinate. Quinolinate + 2 H2O + Orthophosphate <=> Iminoaspartate + Glycerone phosphate (R04292, EC 2.5.1.72). Catalysed by quinolinate synthase: CFI10_08520.
Step 3: Quinolinate => Nicotinate D-ribonucleotide. Nicotinate D-ribonucleotide + Diphosphate + CO2 <=> Quinolinate + 5-Phospho-alpha-D-ribose 1-diphosphate (R03348, EC 2.4.2.19). Catalysed by nicotinate-nucleotide pyrophosphorylase (carboxylating): CFI10_06505, CFI10_14960.
Step 4: Nicotinate D-ribonucleotide => Deamino-NAD+. ATP + Nicotinate D-ribonucleotide <=> Diphosphate + Deamino-NAD+ (R03005, EC 2.7.7.18). Catalysed by nicotinate-nucleotide adenylyltransferase: CFI10_02100.
Step 5: Deamino-NAD+ => NAD+. ATP + Deamino-NAD+ + L-Glutamine + H2O <=> AMP + Diphosphate + NAD+ + L-Glutamate (R00257, EC 6.3.5.1). Catalysed by NAD+ synthase (glutamine-hydrolysing): CFI10_01465.

Pantothenate biosynthesis, valine/L-aspartate => pantothenate (module M00119, complete in this genome):
Step 1: L-Valine <=> 3-Methyl-2-oxobutanoic acid. L-Valine + 2-Oxoglutarate <=> 3-Methyl-2-oxobutanoic acid + L-Glutamate (R01214, EC 2.6.1.42). Catalysed by branched-chain amino acid aminotransferase: CFI10_18180.
Step 2: 3-Methyl-2-oxobutanoic acid => 2-Dehydropantoate. 5,10-Methylenetetrahydrofolate + 3-Methyl-2-oxobutanoic acid + H2O <=> Tetrahydrofolate + 2-Dehydropantoate (R01226, EC 2.1.2.11). Catalysed by 3-methyl-2-oxobutanoate hydroxymethyltransferase: panB (CFI10_16740).
Step 3: 2-Dehydropantoate => (R)-Pantoate. (R)-Pantoate + NADP+ <=> 2-Dehydropantoate + NADPH + H+ (R02472, EC 1.1.1.169). Catalysed by 2-dehydropantoate 2-reductase: CFI10_03450, CFI10_04430, CFI10_07665.
Step 4: New starting compound: L-Aspartate => beta-Alanine. L-Aspartate <=> beta-Alanine + CO2 (R00489, EC 4.1.1.11). Catalysed by aspartate 1-decarboxylase: CFI10_09190.
Step 5: (R)-Pantoate + beta-Alanine => Pantothenate. ATP + (R)-Pantoate + beta-Alanine <=> AMP + Diphosphate + Pantothenate (R02473, EC 6.3.2.1). Catalysed by pantoate--beta-alanine ligase: CFI10_16745.

Coenzyme A biosynthesis, pantothenate => CoA (module M00120, complete in this genome):
Step 1: Pantothenate => D-4'-Phosphopantothenate. ATP + Pantothenate <=> ADP + D-4'-Phosphopantothenate (R03018, EC 2.7.1.33). Catalysed by type III pantothenate kinase: CFI10_01120.
Step 2: D-4'-Phosphopantothenate => (R)-4'-Phosphopantothenoyl-L-cysteine. CTP + D-4'-Phosphopantothenate + L-Cysteine <=> CMP + Diphosphate + (R)-4'-Phosphopantothenoyl-L-cysteine (R04231, EC 6.3.2.5). Catalysed by phosphopantothenoylcysteine decarboxylase / phosphopantothenate---cysteine ligase: CFI10_18590.
Step 3: (R)-4'-Phosphopantothenoyl-L-cysteine => Pantetheine 4'-phosphate. (R)-4'-Phosphopantothenoyl-L-cysteine <=> Pantetheine 4'-phosphate + CO2 (R03269, EC 4.1.1.36). Catalysed by phosphopantothenoylcysteine decarboxylase / phosphopantothenate---cysteine ligase: CFI10_18590.
Step 4: Pantetheine 4'-phosphate => Dephospho-CoA. ATP + Pantetheine 4'-phosphate <=> Diphosphate + Dephospho-CoA (R03035, EC 2.7.7.3). Catalysed by pantetheine-phosphate adenylyltransferase: CFI10_18500.
Step 5: Dephospho-CoA => CoA. ATP + Dephospho-CoA <=> ADP + CoA (R00130, EC 2.7.1.24). Catalysed by dephospho-CoA kinase: CFI10_13835.

Biotin biosynthesis, pimeloyl-ACP/CoA => biotin (module M00123, complete in this genome):
Step 1: Pimeloyl-[acyl-carrier protein] => 8-Amino-7-oxononanoate. Pimeloyl-[acyl-carrier protein] + L-Alanine <=> 8-Amino-7-oxononanoate + Acyl-carrier protein + CO2 (R10124, EC 2.3.1.47). Catalysed by 8-amino-7-oxononanoate synthase: bioF (CFI10_05580).
Step 2: New starting compound: Pimeloyl-CoA => 8-Amino-7-oxononanoate. Pimeloyl-CoA + L-Alanine <=> 8-Amino-7-oxononanoate + CoA + CO2 (R03210, EC 2.3.1.47). Catalysed by 8-amino-7-oxononanoate synthase: bioF.
Step 3: 8-Amino-7-oxononanoate => 7,8-Diaminononanoate. S-Adenosyl-L-methionine + 8-Amino-7-oxononanoate <=> S-Adenosyl-4-methylthio-2-oxobutanoate + 7,8-Diaminononanoate (R03231, EC 2.6.1.62). Catalysed by adenosylmethionine---8-amino-7-oxononanoate aminotransferase: CFI10_05545.
Step 4: 7,8-Diaminononanoate => Dethiobiotin. ATP + 7,8-Diaminononanoate + CO2 <=> ADP + Orthophosphate + Dethiobiotin (R03182, EC 6.3.3.3). Catalysed by dethiobiotin synthetase: bioD (CFI10_05595).
Step 5: Dethiobiotin => Biotin. Dethiobiotin + Sulfur donor + 2 S-Adenosyl-L-methionine + 2 e- + 2 H+ <=> Biotin + 2 L-Methionine + 2 5'-Deoxyadenosine (R01078, EC 2.8.1.6). Catalysed by biotin synthase: bioB (CFI10_05575).

Adenine ribonucleotide biosynthesis, IMP => ADP,ATP (module M00049, complete in this genome):
Step 1: IMP => N6-(1,2-Dicarboxyethyl)-AMP. GTP + IMP + L-Aspartate <=> GDP + Orthophosphate + N6-(1,2-Dicarboxyethyl)-AMP (R01135, EC 6.3.4.4). Catalysed by adenylosuccinate synthase: CFI10_14255.
Step 2: N6-(1,2-Dicarboxyethyl)-AMP => AMP. N6-(1,2-Dicarboxyethyl)-AMP <=> Fumarate + AMP (R01083, EC 4.3.2.2). Catalysed by adenylosuccinate lyase: CFI10_09075.
